One subsystem of AGORA2 Cutibacterium acnes HL027PA2, a genome-scale metabolic model of Cutibacterium acnes HL027PA2, version 2.01: 6 reactions and 9 genes.

1. S-Alkyl-L-cysteine S-oxide alkyl-sulfenate-lyase
   S-Alkyl-L-cysteine S-oxide <-> 2-aminoacrylic acid + Alkyl sulfenate  (cytosol)
   Genes: WP_002519144.1

2. thiol-containing-reductant:hydroperoxide oxidoreductase
   2 Aryl thiol + Hydroperoxide <-> H2O + alcohol + Oxidized thiol-containing reductant (R-S-S-R)  (cytosol)
   Genes: WP_002539463.1 or WP_002516758.1 or WP_002515818.1

3. 2-mercaptoethanesulfonate,acetoacetate:NADP+ oxidoreductase
   Acetoacetate + Coenzyme M + NADP+ <-> CO2 + NADPH + 2-(2-Oxopropylthio)ethanesulfonate  (cytosol)
   Genes: WP_002515813.1

4. S-Methyl-3-phospho-1-thio-D-glycerate phosphohydrolase
   H2O + S-Methyl-3-phospho-1-thio-D-glycerate <-> H+ + S-Methyl-1-thio-D-glycerate + phosphate  (cytosol)
   Genes: HMPREF9610_RS02790

5. Thioredoxin reductase (EC 1.8.1.9)
   H+ + NADPH + Oxidized thioredoxin <-> NADP+ + Reduced thioredoxin  (cytosol)
   Genes: HMPREF9610_RS02845
   MetaNetX MNXR84310

6. Thiosulfate thiol sulfurtransferase
   2 Reduced glutathione + thiosulfate(2-) <-> Oxidized glutathione + Hydrogen sulfide + Sulfite  (cytosol)
   Genes: WP_002516976.1 or HMPREF9610_RS08905
   MetaNetX MNXR84885

Genes: WP_002519144.1, WP_002539463.1, WP_002516758.1, WP_002515818.1, WP_002515813.1, HMPREF9610_RS02790, HMPREF9610_RS02845, WP_002516976.1, HMPREF9610_RS08905

Subsystem: Sulfur metabolism